denitrification_state (tracykuper/mimics): Lipopolysaccharide biosynthesis
Organism: Pseudomonas aeruginosa UCBPP-PA14
27 reactions and 22 genes.

1. UTP-glucose-1-phosphate uridylyltransferase (irreversible) (rxn00213), EC 2.7.7.9
   UTP + Glucose-1-phosphate → PPi + UDP-glucose  (default)
   Genes: galU [PA14_38350]
   Rhea 19889, 19890; KEGG R00289; MetaNetX MNXR69105
   Note: *PY 04/24/14 Added for LPS antigen B-band synthesis (virulence factor). Taken from SEED master list. Gene is also known as galU.

2. alpha 1,3-glucosyltransferase (rxn13867)
   3 UDP-glucose + Pseudomonas aeruginosa LPS core precursor 3 + KDO2-lipidA → 3 UDP + Pseudomonas aeruginosa LPS core precursor 4 + KDO2-lipidA  (default)
   Genes: waaG [PA14_66230]
   Note: *PY 04/23/14 Added for LPS antigen B-band synthesis (virulence factor). Taken from SEED master list, which was converted from iMO1056.

3. L-rhamnotransferase (rxn13868)
   2 dTDP-rhamnose + Pseudomonas aeruginosa LPS core precursor 4 + KDO2-lipidA + 2 H+ → 2 dTDP + Pseudomonas aeruginosa LPS core precursor 5 + KDO2-lipidA  (default)
   Note: *PY 04/23/14 Added for LPS antigen B-band synthesis (virulence factor). Taken from SEED master list, which was converted from iMO1056.

4. b-D-glucosyltransferase (rxn13869)
   UDP-glucose + Pseudomonas aeruginosa LPS core precursor 5 + KDO2-lipidA → UDP + Pseudomonas aeruginosa LPS core precursor 6 + KDO2-lipidA  (default)
   Genes: waaG [PA14_66230]
   Note: *PY 04/23/14 Added for LPS antigen B-band synthesis (virulence factor). Taken from SEED master list, which was converted from iMO1056.

5. Pseudomonas aeruginosa LPS lumped 2,4,and 6 heptokinases (rxn13870)
   3 ATP + Pseudomonas aeruginosa LPS core precursor 6 + KDO2-lipidA → 3 ADP + 3 H+ + Pseudomonas aeruginosa LPS core precursor 7 + KDO2-lipidA  (default)
   Genes: waaP [PA14_66220] and waaX [PA14_66210]
   Note: *PY 04/23/14 Added for LPS antigen B-band synthesis (virulence factor). Taken from SEED master list, which was converted from iMO1056.

6. Pseudomonas aeruginosa LPS lumped L-ala and CONH2 addition reaction (rxn13871)
   L-Alanine + Carbamoylphosphate + Pseudomonas aeruginosa LPS core precursor 7 + KDO2-lipidA → H2O + Phosphate + Pseudomonas aeruginosa LPS core + KDO2-lipidA  (default)
   Note: *PY 04/23/14 Added for LPS antigen B-band synthesis (virulence factor). Taken from SEED master list, which was converted from iMO1056.

7. acyl-[acyl-carrier-protein]-UDP-N-acetylglucosamine O-acyltransferase (rxn13882)
   UDP-N-acetylglucosamine + (R)-3-Hydroxydecanoyl-[acyl-carrier protein] → ACP + UDP-3-O-(3OH-C10:0)-N-acetylglucosamine  (default)
   Genes: lpxA [PA14_17210]

8. UDP-3-0-acyl N-acetylglucosamine deacetylase (rxn13883)
   H2O + UDP-3-O-(3OH-C10:0)-N-acetylglucosamine → Acetate + UDP-3-O-(3OH-C10:0)-D-glucosamine  (default)
   Genes: lpxC [PA14_57260]

9. Pseudomonas UDP-3-O-(acyl)glucosamine acyltransferase (rxn13881)
   D-3-Hydroxydodecanoyl-[acp] + UDP-3-O-(3OH-C10:0)-D-glucosamine → H+ + ACP + UDP-2-NH-(3OH-C12:0),3-O-(3OH-C10:0)glucosamine  (default)
   Genes: lpxD [PA14_17180]

10. UDP-diacyl-GlcN pyrophosphatase (rxn13884)
   H2O + UDP-2-NH-(3OH-C12:0),3-O-(3OH-C10:0)glucosamine → 2 H+ + UMP + Pseudomonas aeruginosa Lipid X  (default)
   Genes: PA14_41400
   Note: *JAB 02/21/14 - added to enable lipid-A synthesis

11. pseudomonas Lipid A disaccaride synthase (rxn13874), EC 2.4.1.182
   Pseudomonas aeruginosa Lipid X + UDP-2-NH-(3OH-C12:0),3-O-(3OH-C10:0)glucosamine → UDP + Pseudomonas Lipid A Disaccharide  (default)
   Genes: lpxB [PA14_17220]

12. Pseudomonas Tetraacyldisaccharide 4'kinase (rxn13880)
   ATP + Pseudomonas Lipid A Disaccharide → ADP + H+ + Pseudomonas aeruginosa Lipid A precursor  (default)
   Genes: lpxK [PA14_25510]

13. Pseudomonas lipid A reaction 2 (rxn13873)
   2 Dodecanoyl-ACP + Pseudomonas aeruginosa Lipid A precursor → 2 ACP + Pseudomonas aeruginosa Lipid A  (default)
   Genes: htrB [PA14_22050]

14. 3-deoxy-D-manno-octulosonic acid transferase (rxn13878)
   CMP-KDO + Pseudomonas aeruginosa Lipid A → CMP + H+ + Pseudomonas aeruginosa KDO-lipidA  (default)
   Genes: waaA [PA14_65960]

15. 3-deoxy-D-manno-octulosonic acid transferase (rxn13879)
   CMP-KDO + Pseudomonas aeruginosa KDO-lipidA → CMP + H+ + Pseudomonas aeruginosa KDO2-lipidA  (default)
   Genes: waaA [PA14_65960]

16. heptosyltransferase I (rPY00222)
   ADP-L-glycero-D-manno-heptose + Pseudomonas aeruginosa KDO2-lipidA → ADP + Pseudomonas aeruginosa LPS core precursor 1 + KDO2-lipidA  (default)
   Genes: waaC [PA14_66240]
   Note: *PY 04/23/14 Added for LPS antigen B-band synthesis (virulence factor). Was not translated into SEED from iMO1056 probably because there were syntax problems regarding adphep-D,D and adphep-D,L in the original iMO1056 model. The comma in the metabolite name messed things up.

17. heptosyltransferase II (rPY00221)
   ADP-L-glycero-D-manno-heptose + Pseudomonas aeruginosa LPS core precursor 1 + KDO2-lipidA → ADP + Pseudomonas aeruginosa LPS core precursor 2 + KDO2-lipidA  (default)
   Genes: waaF [PA14_66250]
   Note: *PY 04/23/14 Added for LPS antigen B-band synthesis (virulence factor). Was not translated into SEED from iMO1056 probably because there were syntax problems regarding adphep-D,D and adphep-D,L in the original iMO1056 model. The comma in the metabolite name messed things up.

18. alpha 1,3-glucosyltransferase (rxn13866)
   UDP-galactose + Pseudomonas aeruginosa LPS core precursor 2 + KDO2-lipidA → UDP + Pseudomonas aeruginosa LPS core precursor 3 + KDO2-lipidA  (default)
   Genes: waaG [PA14_66230]
   Note: *PY 04/23/14 Added for LPS antigen B-band synthesis (virulence factor). Taken from SEED master list, which was converted from iMO1056.

19. sedoheptulose 7-phosphate isomerase (rxn03917), EC 5.-.-.-
   Sedoheptulose7-phosphate → D-Glycero-D-manno-heptose7-phosphate  (default)
   Genes: PA14_57500
   KEGG R05645

20. D-glycero-D-manno-heptose 7-phosphate kinase (rxn03918), EC 2.7.-.-, 2.7.1.-
   ATP + D-Glycero-D-manno-heptose7-phosphate → ADP + D-Glycero-D-manno-heptose1-7-bisphosphate  (default)
   Genes: rfaE [PA14_66060]
   KEGG R05646

21. D-glycero-D-manno-heptose 1,7-bisphosphate phosphatase (rxn03919), EC 3.1.-.-
   H2O + D-Glycero-D-manno-heptose1-7-bisphosphate → Phosphate + H+ + D-Glycero-D-manno-heptose1-phosphate  (default)
   Genes: PA14_00070
   KEGG R05647

22. D-glycero-D-manno-hepose 1-phosphate adenyltransferase (rxn03916), EC 2.7.-.-, 2.7.7.-
   ATP + D-Glycero-D-manno-heptose1-phosphate → PPi + ADP-D-glycero-D-manno-heptose  (default)
   Genes: rfaE [PA14_66060]
   KEGG R05644

23. ADP-D-glycero-D-manno-heptose epimerase (rxn03511), EC 5.1.3.20
   ADP-D-glycero-D-manno-heptose → ADP-L-glycero-D-manno-heptose  (default)
   Genes: rfaD [PA14_20890]
   KEGG R05176

24. Arabinose-5-phosphate isomerase (rxn01117), EC 5.3.1.13
   D-Ribulose5-phosphate → D-Arabinose5-phosphate  (default)
   Genes: yrbH [PA14_57890]
   KEGG R01530; MetaNetX MNXR300

25. 3-deoxy -D-manno-octulosonic -acid 8-phosphate synthase (rxn02331), EC 2.5.1.55, 4.1.2.16
   H2O + Phosphoenolpyruvate + D-Arabinose5-phosphate → Phosphate + H+ + 3-Deoxy-D-manno-octulosonate8-phosphate  (default)
   Genes: kdsA [PA14_17310]
   KEGG R03254; MetaNetX MNXR3176
   Note: *JAB 01/31/14 - switched reaction directionality syntax, function still matches SEED/MetaCyc

26. 3-deoxy-manno-octulosonate-8-phosphatase (rxn02404), EC 3.1.3.45
   H2O + 3-Deoxy-D-manno-octulosonate8-phosphate → Phosphate + H+ + KDO  (default)
   Genes: PA14_57900
   KEGG R03350; MetaNetX MNXR3175

27. 3-deoxy-manno-octulosonate cytidylyltransferase (rxn02405), EC 2.7.7.38
   CTP + KDO → PPi + CMP-KDO + H+  (default)
   Genes: kdsB [PA14_25530]
   KEGG R03351; MetaNetX MNXR69298

Genes: waaP, waaX, PA14_00070, PA14_41400, galU, kdsB, lpxK, htrB, rfaD, kdsA, lpxB, lpxA, lpxD, lpxC, PA14_57500, yrbH, PA14_57900, waaA, rfaE, waaG, waaC, waaF